Path2Models BMID000000140888: Lipopolysaccharide biosynthesis
Organism: Cyanothece sp. (strain PCC 7425 / ATCC 29141)
11 reactions and 18 genes.
The model assigns no subsystems; reactions are grouped by the KEGG pathway of their KEGG reaction, so a group may be only a fragment of its pathway. Arrows are two-way because the pipeline did not curate directions.

reaction | equation | compartment | EC | gene rule | PMID
MNXR3174_i: CTP:3-deoxy-D-manno-octulosonate cytidylyltransferase | H(+) + diphosphate(3-) + CMP-3-deoxy-D-manno-octulosonate ⇌ CTP(3-) + 3-deoxy-D-manno-octulosonate | intracellular | 2.7.7.38 | Cyan7425_4200 or MetaCyc_GJDE_4045_MONOMER | -
MNXR3175_i: 3-Deoxy-D-manno-octulosonate-8-phosphate 8-phosphohydrolase | phosphate + 3-deoxy-D-manno-octulosonate ⇌ 8-phosphonato-3-deoxy-D-manno-oct-2-ulosonate(3-) + H2O | intracellular | 3.1.3.45 | Cyan7425_4198 or MetaCyc_GJDE_4043_MONOMER | -
MNXR3176_i: phosphoenolpyruvate:D-arabinose-5-phosphate C-(1-carboxyvinyl)transferase (phosphate-hydrolysing, 2-carboxy-2-oxoethyl-forming) | D-arabinose 5-phosphate + H2O + phosphoenolpyruvate ⇌ 8-phosphonato-3-deoxy-D-manno-oct-2-ulosonate(3-) + phosphate | intracellular | 2.5.1.55, 4.1.2.16 | Cyan7425_4199 or MetaCyc_GJDE_4044_MONOMER | -
MNXR2786_i: D-glycero-beta-D-manno-heptose 1,7-bisphosphate 7-phosphohydrolase | D-glycero-beta-D-manno-heptose 1,7-bisphosphate + H2O ⇌ D-glycero-beta-D-manno-heptose 1-phosphate + phosphate | intracellular | 3.1.3.82 | Cyan7425_0618 or Cyan7425_1221 | -
MNXR56025_i: UDP-3-O-[(3R)-3-hydroxymyristoyl]-N-acetylglucosamine amidohydrolase | H2O + UDP-3-O-[(3R)-3-hydroxytetradecanoyl]-N-acetyl-alpha-D-glucosamine ⇌ UDP-3-O-[(3R)-3-hydroxytetradecanoyl]-D-glucosamine(1-) + acetate | intracellular | 3.5.1.108 | Cyan7425_4498 or MetaCyc_GJDE_4344_MONOMER | -
MNXR36061_i: (3R)-3-hydroxymyristoyl-[acyl-carrier protein]:UDP-3-O-[(3R)-3-hydroxymyristoyl]-alpha-D-glucosamine N-acetyltransferase | UDP-2,3-bis(3-hydroxytetradecanoyl)-D-glucosamine(2-) + holo-[acyl-carrier protein] ⇌ (3R)-3-Hydroxytetradecanoyl-[acyl-carrier protein] + UDP-3-O-[(3R)-3-hydroxytetradecanoyl]-D-glucosamine(1-) | intracellular | 2.3.1.191 | Cyan7425_0986 or Cyan7425_0988 | -
MNXR36064_i: (R)-3-Hydroxytetradecanoly-[acyl-carrier-protein]:UDP-N-acetyl-glucosamine 3-O-(3-hydroxytetradecanoyl)transferase | UDP-3-O-[(3R)-3-hydroxytetradecanoyl]-N-acetyl-alpha-D-glucosamine + holo-[acyl-carrier protein] ⇌ (3R)-3-Hydroxytetradecanoyl-[acyl-carrier protein] + UDP-N-acetyl-alpha-D-glucosamine(2-) | intracellular | 2.3.1.129 | Cyan7425_0989 or Cyan7425_4500 | -
MNXR9056_i: D-glycero-alpha-D-manno-heptose 1,7-bisphosphate 7-phosphohydrolase | H2O + D-glycero-alpha-D-manno-heptose 1,7-bisphosphate ⇌ D-glycero-alpha-D-manno-heptose 1-phosphate + phosphate | intracellular | 3.1.3.83 | Cyan7425_0618 or Cyan7425_1221 | -
MNXR5010_i: ATP:2,3,2',3'-tetrakis(3-hydroxytetradecanoyl)-D-glucosaminyl-beta-D-1,6-glucosaminyl-alpha-phosphate 4-O'-phosphotransferase | H(+) + lipid IVA(4-) + ADP ⇌ lipid A disaccharide + ATP | intracellular | 2.7.1.130 | - | -
MNXR55674_i: UDP-2,3-bis(3-hydroxytetradecanoyl)glucosamine:2,3-bis-(3-hydroxytetradecanoyl)-alpha-D-glucosaminyl-1-phosphate 2,3-bis(3-hydroxytetradecanoyl)-glucosaminyltransferase | H(+) + lipid A disaccharide + UDP ⇌ UDP-2,3-bis(3-hydroxytetradecanoyl)-D-glucosamine(2-) + lipid X(2-) | intracellular | 2.4.1.182 | Cyan7425_0261 or Cyan7425_4501 or MetaCyc_GJDE_65_MONOMER or MetaCyc_GJDE_4347_MONOMER | -
MNXR5314_i: UDP-2,3-bis[(3R)-3-hydroxymyristoyl]-alpha-D-glucosamine 2,3-bis[(3R)-3-hydroxymyristoyl]-beta-D-glucosaminyl 1-phosphate phosphohydrolase | 2 H(+) + lipid X(2-) + UMP(2-) ⇌ UDP-2,3-bis(3-hydroxytetradecanoyl)-D-glucosamine(2-) + H2O | intracellular | 3.6.1.54 | - | -